1262914.0 (lanl/friendlyNets): Lysine biosynthesis
Organism: Phascolarctobacterium sp. CAG:207
14 reactions and 8 genes.
The model file names no subsystems; reactions are grouped by the subsystem or pathway that their identifiers have in BiGG, VMH, KEGG or MetaCyc, so a group may be only a fragment of its pathway.

- N-Succinyl-L-2,6-diaminopimelate + H2O <-> Succinate + LL-2,6-Diaminopimelate in the cytosol. N-Succinyl-LL-2,6-diaminoheptanedioate amidohydrolase (EC 3.5.1.18), encoded by CDB46774.1.
- LL-2,6-Diaminopimelate <-> meso-2,6-Diaminopimelate in the cytosol. LL-2,6-Diaminoheptanedioate 2-epimerase (EC 5.1.1.7), encoded by CDB45343.1.
- UDP-N-acetylmuramoyl-L-alanyl-D-glutamate + ATP + meso-2,6-Diaminopimelate -> UDP-N-acetylmuramoyl-L-alanyl-D-gamma-glutamyl-meso-2-6-diaminopimelate + ADP + Phosphate + H+ in the cytosol. UDP-N-acetylmuramoyl-L-alanyl-D-glutamate:(L)-meso-2,6-diaminoheptanedioate gamma-ligase (ADP-forming) (EC 6.3.2.13), encoded by CDB45405.1.
- ATP + Ala-Ala + UDP-N-acetylmuramoyl-L-alanyl-D-gamma-glutamyl-meso-2-6-diaminopimelate -> ADP + Phosphate + H+ + UDP-N-acetylmuramoyl-L-alanyl-D-glutamyl-6-carboxy-L-lysyl-D-alanyl- D-alanine in the cytosol. UDP-N-acetylmuramoyl-L-alanyl-D-glutamyl-meso-2,6-diaminoheptanedioate:D-alanyl-D-alanine ligase(ADP-forming) (EC 6.3.2.10, 6.3.2.15), encoded by CDB45404.1.
- H+ + meso-2,6-Diaminopimelate -> L-Lysine + CO2 in the cytosol. meso-2,6-diaminoheptanedioate carboxy-lyase (L-lysine-forming) (EC 4.1.1.20), encoded by CDB46776.1.
- 2-Oxoglutarate + LL-2,6-Diaminopimelate -> tetrahydrodipicolinate + H2O + L-Glutamate + H+ in the cytosol. LL-2,6-diaminoheptanedioate:2-oxoglutarate aminotransferase (EC 2.6.1.83), encoded by CDB45344.1.
- L-2-Acetamido-6-oxopimelate + L-Glutamate -> N-acetyl-LL-2,6-diaminopimelate + 2-Oxoglutarate in the cytosol. Acetyl-L,L-diaminopimelate aminotransferase (EC 2.6.1.-), no gene assigned.
- H2O + N-acetyl-LL-2,6-diaminopimelate -> Acetate + LL-2,6-Diaminopimelate in the cytosol. N6-Acetyl-LL-2,6-diaminoheptanedioate amidohydrolase (EC 3.5.1.47), no gene assigned.
- NADP + tetrahydrodipicolinate <-> NADPH + H+ + Dihydrodipicolinate in the cytosol. 2,3,4,5-Tetrahydrodipicolinate:NADP+ oxidoreductase (EC 1.3.1.26), encoded by CDB46569.1.
- H2O + NADP + tetrahydrodipicolinate <-> NADPH + H+ + (2S,4S)-4-Hydroxy-2,3,4,5-tetrahydrodipicolinate in the cytosol. 2,3,4,5-tetrahydrodipicolinate:NADP+ 4-oxidoreductase, encoded by CDB46569.1.
- Pyruvate + L-Aspartate4-semialdehyde <-> (2S,4S)-4-Hydroxy-2,3,4,5-tetrahydrodipicolinate + H2O + H+ in the cytosol. L-aspartate-4-semialdehyde hydro-lyase [adding pyruvate and cyclizing; (2S,4S)-4-hydroxy-2,3,4,5-tetrahydrodipicolinate-forming] (EC 4.3.3.7), encoded by CDB46566.1.
- H2O + NAD + tetrahydrodipicolinate <-> NADH + H+ + (2S,4S)-4-Hydroxy-2,3,4,5-tetrahydrodipicolinate in the cytosol. 2,3,4,5-tetrahydrodipicolinate:NAD+ 4-oxidoreductase (EC 1.17.1.8), encoded by CDB46569.1.
- H2O + Acetyl-CoA + tetrahydrodipicolinate -> CoA + L-2-Acetamido-6-oxopimelate in the cytosol. Acetyl-CoA:L-2,3,4,5-tetrahydrodipicolinate N2-acetyltransferase (EC 2.3.1.89), no gene assigned.
- L-2-Amino-6-oxopimelate -> H2O + H+ + tetrahydrodipicolinate in the cytosol. rxn03012 (EC 3.5.99.-), no gene assigned.

Genes: CDB45343.1, CDB45405.1, CDB46776.1, CDB45344.1, CDB45404.1, CDB46569.1, CDB46774.1, CDB46566.1